Propanoate metabolism in an organism or community that the file does not name
Subsystem of gapfilled_cpd00042_c0 (C-CoMP-STC/GEM-mit1002), a genome-scale metabolic model of an organism or community that the file does not name. It holds 11 reactions and 14 genes.
The model file names no subsystems; reactions are grouped by the subsystem or pathway that their identifiers have in BiGG, VMH, KEGG or MetaCyc, so a group may be only a fragment of its pathway.

1. (2S,3R)-3-hydroxybutane-1,2,3-tricarboxylate pyruvate-lyase (succinate-forming), EC 4.1.3.30
   Methylisocitrate <-> Pyruvate + Succinate  (cytosol)
   Genes: 3023

2. (S)-2-Methyl-3-oxopropanoyl-CoA:pyruvate carboxyltransferase, EC 2.1.3.1
   Pyruvate + D-methylmalonyl-CoA <-> Oxaloacetate + Propionyl-CoA  (cytosol)

3. propanoyl-CoA:oxaloacetate C-propanoyltransferase (thioester-hydrolysing, 1-carboxyethyl-forming), EC 2.3.3.5, 4.1.3.31
   H2O + Oxaloacetate + Propionyl-CoA -> CoA + H+ + 2-Methylcitrate  (cytosol)
   Genes: 3024

4. propanoyl-CoA:phosphate propanoyltransferase, EC 2.3.1.-, 2.3.1.222, 2.3.1.8
   Phosphate + Propionyl-CoA <-> CoA + Propionyl phosphate  (cytosol)
   Genes: 1421

5. ATP:propanoate phosphotransferase, EC 2.7.2.1, 2.7.2.15
   ATP + Propionate <-> ADP + Propionyl phosphate  (cytosol)

6. glycerone-phosphate phosphate-lyase (methylglyoxal-forming), EC 4.2.3.3
   Glycerone-phosphate -> Phosphate + 2-Oxopropanal  (cytosol)
   Genes: 458 or 1799

7. aldose reductase (methylglyoxal), EC 1.1.1.-
   NADPH + H+ + 2-Oxopropanal <-> NADP + Acetol  (cytosol)
   Genes: 2377

8. Propionyladenylate:CoA propionyltransferase, EC 6.2.1.1, 6.2.1.17
   CoA + Propionyladenylate -> AMP + H+ + Propionyl-CoA  (cytosol)
   Genes: 3404

9. Propanoate:CoA ligase (ADP-forming), EC 6.2.1.13
   ATP + CoA + Propionate -> ADP + Phosphate + Propionyl-CoA  (cytosol)
   Genes: 1410

10. (2S,3R)-3-Hydroxybutane-1,2,3-tricarboxylate hydro-lyase, EC 4.2.1.99
   Methylisocitrate <-> H2O + cis-2-Methylaconitate  (cytosol)
   Genes: 362

11. Propane-1,3-diol:NAD+ 1-oxidoreductase, EC 1.1.1.1, 1.1.1.202
   NADH + H+ + Propanal <-> NAD + Optal  (cytosol)
   Genes: 616 or 1394 or 3149 or 358 or 1446